Pathway: Sphingolipid metabolism - Paenibacillus mucilaginosus K02
KEGG pathway pmw00600
Organism: Paenibacillus mucilaginosus K02 (Prokaryotes > Bacteria > Bacilli > Paenibacillus)
Projected from a reference pathway through KEGG orthologs, so not all of it need apply to this organism.
Class: Metabolism > Lipid metabolism

## Reactions
  Digalactosylceramide => Galactosylceramide. Digalactosylceramide + H2O <=> Galactosylceramide + D-Galactose (R04019, EC 3.2.1.22). Catalysed by alpha-galactosidase: B2K_09445; alpha-galactosidase: B2K_18925, B2K_21230, B2K_30275, B2K_29170.
  Lactosylceramide => Glucosylceramide. Lactosylceramide + H2O <=> Glucosylceramide + D-Galactose (R03355, EC 3.2.1.23). Catalysed by beta-galactosidase: B2K_17500, B2K_11970, B2K_21680, B2K_18625, B2K_29645.
  Gangliotriaosylceramide-II3 sulfate => Lactosylceramide sulfate. Gangliotriaosylceramide-II3 sulfate + H2O <=> Lactosylceramide sulfate + N-Acetyl-D-galactosamine (R12963, EC 3.2.1.52). Catalysed by hexosaminidase: B2K_17770.
  Globoside => alpha-D-Galactosyl-(1->4)-beta-D-galactosyl-(1->4)-beta-D-glucosyl-(1<->1)-ceramide. alpha-D-Galactosyl-(1->4)-beta-D-galactosyl-(1->4)-beta-D-glucosyl-(1<->1)-ceramide + N-Acetyl-D-galactosamine <=> Globoside + H2O (R04184, EC 3.2.1.52). Catalysed by hexosaminidase: B2K_17770.
  alpha-D-Galactosyl-(1->4)-beta-D-galactosyl-(1->4)-beta-D-glucosyl-(1<->1)-ceramide => Lactosylceramide. alpha-D-Galactosyl-(1->4)-beta-D-galactosyl-(1->4)-beta-D-glucosyl-(1<->1)-ceramide + H2O <=> D-Galactose + Lactosylceramide (R03618, EC 3.2.1.22). Catalysed by alpha-galactosidase: B2K_09445; alpha-galactosidase: B2K_18925, B2K_21230, B2K_30275, B2K_29170.
  N-Acetyl-D-galactosaminyl-(N-acetylneuraminyl)-D-galactosyl-D-glucosylceramide => GM3. N-Acetyl-D-galactosaminyl-(N-acetylneuraminyl)-D-galactosyl-D-glucosylceramide + H2O <=> GM3 + N-Acetyl-D-galactosamine (R04586, EC 3.2.1.52). Catalysed by hexosaminidase: B2K_17770.
  GA2 => Lactosylceramide. GA2 + H2O <=> Lactosylceramide + N-Acetyl-D-galactosamine (R03492, EC 3.2.1.52). Catalysed by hexosaminidase: B2K_17770.
